AGORA2 Escherichia coli KTE46: Inositol phosphate metabolism
Organism: Escherichia coli KTE46
11 reactions and 10 genes.

1. 1-Phosphatidyl-1D-Myo-Inositol-3, 4-Bisphosphate 4-Phosphohydrolase (HMR_6549), EC 3.1.3.66
   H2O + 1-phosphatidyl-1D-myo-inositol 3,4-bisphosphate(5-) => 1-phosphatidyl-1D-myo-inositol 3-phosphate(3-) + phosphate  (cytosol)
   Genes: A1S1_RS01805

2. Phosphatidylinositol-3, 4, 5-Trisphosphate 3-Phosphatase (HMR_6550), EC 3.1.3.67
   H2O + 1-phosphatidyl-1D-myo-inositol 3,4-bisphosphate(5-) => 1-phosphatidyl-1D-myo-inositol 4-phosphate(3-) + phosphate  (cytosol)
   Genes: WP_000106819.1

3. ATP:1-phosphatidyl-1D-myo-inositol-4-phosphate 5-phosphotransferase (PMIPPT)
   ATP + 1-phosphatidyl-1D-myo-inositol 4-phosphate(3-) <=> ADP + H+ + phosphatidylinositol 4,5-bisphosphate  (cytosol)
   Genes: WP_000193393.1 or WP_000818618.1

4. Phosphatidylinositol-3,4,5-trisphosphate 3-phosphohydrolase (PITPPH)
   H2O + 1-phosphatidyl-1D-myo-inositol 3,4,5-trisphosphate(7-) <=> phosphatidylinositol 4,5-bisphosphate + phosphate  (cytosol)
   Genes: WP_000491476.1

5. Inositol-1, 3-Bisphosphate 3-Phosphatase (MI13PP), EC 3.1.3.64
   H2O + 1D-myo-Inositol 1,3-bisphosphate => 1D-myo-inositol 1-phosphate(2-) + phosphate  (cytosol)
   Genes: WP_000106819.1

6. Myo-Inositol 1-Phosphatase (MI1PP), EC 3.1.3.25
   H2O + 1D-myo-inositol 1-phosphate(2-) => myo-inositol + phosphate  (cytosol)
   Genes: A1S1_RS10565

7. Inositol-1, 4, 5-Trisphosphate 3-Kinase (MI145PK)
   ATP + 1D-myo-inositol 1,4,5-trisphosphate(6-) => ADP + H+ + 1D-myo-inositol 1,3,4,5-tetrakisphosphate(8-)  (cytosol)
   Genes: A1S1_RS18705 or WP_000570546.1

8. Inositol-3, 4-Bisphosphate 4-Phosphatase (MI34PP), EC 3.1.3.66
   H2O + 1D-myo-Inositol 3,4-bisphosphate => 1D-myo-inositol 3-phosphate(2-) + phosphate  (cytosol)
   Genes: A1S1_RS01805

9. Myo-Inositol 3-Phosphatase (MI3PP), EC 3.1.3.25
   H2O + 1D-myo-inositol 3-phosphate(2-) => myo-inositol + phosphate  (cytosol)
   Genes: A1S1_RS10565

10. Myo-Inositol 4-Phosphatase (MI4PP), EC 3.1.3.25
   H2O + 1D-myo-inositol 4-phosphate(2-) => myo-inositol + phosphate  (cytosol)
   Genes: A1S1_RS10565

11. myo-Inositol-hexakisphosphate 6-phosphohydrolase (MINOHPPH)
   H2O + myo-inositol hexakisphosphate(12-) <=> myo-inositol 1,3,4,5,6-pentakisphosphate(10-) + phosphate  (cytosol)
   Genes: WP_001132964.1 or A1S1_RS01095